One subsystem of Path2Models BMID000000142806, a genome-scale metabolic model of Sinorhizobium meliloti 2011: 1 reaction and 5 genes.
The model assigns no subsystems; reactions are grouped by the KEGG pathway of their KEGG reaction, so a group may be only a fragment of its pathway. Arrows are two-way because the pipeline did not curate directions.

1. sedoheptulose-7-phosphate:D-glyceraldehyde-3-phosphate glycolaldehydetransferase, EC 2.2.1.-, 2.2.1.1
   sedoheptulose 7-phosphate(2-) + 1-deoxy-1-imino-D-erythrose 4-phosphate <=> 3-amino-3-deoxy-D-fructose 6-phosphate + D-ribose 5-phosphate  (intracellular)
   Genes: SM2011_b20200 or SM2011_c00269 or SM2011_c00270 or SM2011_c02342 or SM2011_c03978

Subsystem: Biosynthesis of ansamycins